Amino sugar and nucleotide sugar metabolism in Burkholderia pseudomallei MSHR346
Subsystem of Path2Models BMID000000140748, a genome-scale metabolic model of Burkholderia pseudomallei MSHR346. It holds 37 reactions and 48 genes.
The model assigns no subsystems; reactions are grouped by the KEGG pathway of their KEGG reaction, so a group may be only a fragment of its pathway. Arrows are two-way because the pipeline did not curate directions.

1. GDP-mannose 4,6-hydro-lyase (GDP-4-dehydro-6-deoxy-D-mannose-forming), EC 4.2.1.47
   H2O + GDP-4-dehydro-6-deoxy-alpha-D-mannose(2-) <-> GDP-alpha-D-mannose  (intracellular)
   Genes: GBP346_A3422
   KEGG R00888

2. GTP:alpha-D-mannose-1-phosphate guanylyltransferase, EC 2.7.7.13
   H(+) + GTP + alpha-D-mannose 1-phosphate(2-) <-> diphosphate(3-) + GDP-alpha-D-mannose  (intracellular)
   Genes: GBP346_A0556 or GBP346_A3437 or MetaCyc_GHVQ_556_MONOMER or MetaCyc_GHVQ_3429_MONOMER
   KEGG R00885

3. GDP:D-mannose-1-phosphate guanylyltransferase, EC 2.7.7.22
   H(+) + GDP-alpha-D-mannose + phosphate <-> H(+) + GDP(2-) + alpha-D-mannose 1-phosphate(2-)  (intracellular)
   Genes: GBP346_A0556 or GBP346_A3437 or MetaCyc_GHVQ_556_MONOMER or MetaCyc_GHVQ_3429_MONOMER
   KEGG R00883

4. D-mannose 6-phosphate 1,6-phosphomutase, EC 5.4.2.8
   alpha-D-mannose 1-phosphate(2-) <-> D-mannopyranose 6-phosphate(2-)  (intracellular)
   Genes: GBP346_A3263 or MetaCyc_GHVQ_3255_MONOMER
   KEGG R01818

5. D-mannose-6-phosphate aldose-ketose-isomerase, EC 5.3.1.8
   beta-D-fructofuranose 6-phosphate(2-) <-> D-mannopyranose 6-phosphate(2-)  (intracellular)
   Genes: GBP346_A0556 or GBP346_A3437 or MetaCyc_GHVQ_556_MONOMER or MetaCyc_GHVQ_3429_MONOMER
   KEGG R00772, R01819

6. UTP:alpha-D-glucose-1-phosphate uridylyltransferase, EC 2.7.7.9
   H(+) + diphosphate(3-) + UDP-D-glucose(2-) <-> H(+) + UTP (3-) + alpha-D-glucose 1-phosphate(2-)  (intracellular)
   Genes: GBP346_A1713 or GBP346_A3388 or MetaCyc_GHVQ_1709_MONOMER or MetaCyc_GHVQ_3380_MONOMER
   KEGG R00289

7. alpha-D-Glucose 1-phosphate 1,6-phosphomutase, EC 5.4.2.10, 5.4.2.2, 5.4.2.5, 5.4.2.6, 5.4.2.8
   alpha-D-glucose 6-phosphate(2-) <-> alpha-D-glucose 1-phosphate(2-)  (intracellular)
   Genes: GBP346_A3263 or MetaCyc_GHVQ_1515_MONOMER
   KEGG R00959

8. ATP:alpha-D-glucose-1-phosphate adenylyltransferase, EC 2.7.7.27
   H(+) + ATP + alpha-D-glucose 1-phosphate(2-) <-> diphosphate(3-) + ADP-D-glucose  (intracellular)
   KEGG R00948

9. UTP:N-acetyl-alpha-D-glucosamine-1-phosphate uridylyltransferase, EC 2.7.7.23
   H(+) + diphosphate(3-) + UDP-N-acetyl-alpha-D-glucosamine(2-) <-> H(+) + UTP (3-) + N-acetyl-alpha-D-glucosamine 1-phosphate(2-)  (intracellular)
   Genes: GBP346_A0244 or MetaCyc_GHVQ_244_MONOMER
   KEGG R00416

10. Acetyl-CoA:D-glucosamine-1-phosphate N-acetyltransferase, EC 2.3.1.157
   H(+) + CoA + N-acetyl-alpha-D-glucosamine 1-phosphate(2-) <-> acetyl-CoA(4-) + alpha-D-glucosamine 1-phosphate(1-)  (intracellular)
   Genes: GBP346_A0244 or MetaCyc_GHVQ_244_MONOMER
   KEGG R05332

11. acetyl-CoA:D-glucosamine-6-phosphate N-acetyltransferase, EC 2.3.1.4
   H(+) + CoA + N-acetyl-D-glucosamine 6-phosphate <-> acetyl-CoA(4-) + 2-ammonio-2-deoxy-D-glucopyranose 6-phosphate(1-)  (intracellular)
   Genes: GBP346_A0463
   KEGG R02058

12. L-glutamine:D-fructose-6-phosphate isomerase (deaminating), EC 2.6.1.16
   L-glutamine zwitterion + beta-D-fructofuranose 6-phosphate(2-) <-> 2-ammonio-2-deoxy-D-glucopyranose 6-phosphate(1-) + L-glutamate  (intracellular)
   Genes: GBP346_A0243 or GBP346_A1456 or MetaCyc_GHVQ_243_MONOMER or MetaCyc_GHVQ_1452_MONOMER
   KEGG R00768

13. N-Acetyl-D-glucosamine-6-phosphate amidohydrolase, EC 3.5.1.25
   H2O + N-acetyl-D-glucosamine 6-phosphate <-> acetate + 2-ammonio-2-deoxy-D-glucopyranose 6-phosphate(1-)  (intracellular)
   Genes: GBP346_A0463 or MetaCyc_GHVQ_463_MONOMER
   KEGG R02059

14. D-Glucosamine 1-phosphate 1,6-phosphomutase, EC 5.4.2.10, 5.4.2.2
   alpha-D-glucosamine 1-phosphate(1-) <-> 2-ammonio-2-deoxy-D-glucopyranose 6-phosphate(1-)  (intracellular)
   Genes: GBP346_A1519 or MetaCyc_GHVQ_1515_MONOMER
   KEGG R02060

15. D-glucosamine-6-phosphate aminohydrolase (ketol isomerizing), EC 3.5.99.6
   H2O + 2-ammonio-2-deoxy-D-glucopyranose 6-phosphate(1-) <-> NH4(+) + beta-D-fructofuranose 6-phosphate(2-)  (intracellular)
   Genes: GBP346_A0243 or GBP346_A1456
   KEGG R00765

16. alpha-D-Glucose 6-phosphate ketol-isomerase, EC 5.3.1.9
   beta-D-fructofuranose 6-phosphate(2-) <-> alpha-D-glucose 6-phosphate(2-)  (intracellular)
   Genes: GBP346_A2417 or MetaCyc_GHVQ_2410_MONOMER
   KEGG R02740

17. ATP:alpha-D-glucose 6-phosphotransferase, EC 2.7.1.1, 2.7.1.2
   H(+) + alpha-D-glucose 6-phosphate(2-) + ADP <-> ATP + alpha-D-glucose  (intracellular)
   Genes: GBP346_A3192
   KEGG R01786

18. Polyphosphate:D-glucose 6-phosphotransferase, EC 2.7.1.63
   an oligophosphate + alpha-D-glucose <-> an oligophosphate + alpha-D-glucose 6-phosphate(2-)  (intracellular)
   Genes: GBP346_A3192
   KEGG R02189

19. ATP:D-fructose 6-phosphotransferase, EC 2.7.1.1, 2.7.1.4
   H(+) + ADP + beta-D-fructofuranose 6-phosphate(2-) <-> beta-D-fructofuranose + ATP  (intracellular)
   Genes: GBP346_A0253 or GBP346_A0798
   KEGG R00760, R00867

20. R07659, EC 2.6.1.87
   UDP-4-amino-4-deoxy-beta-L-arabinose + 2-oxoglutarate <-> UDP-beta-L-threo-pentopyranos-4-ulose(2-) + L-glutamate  (intracellular)
   Genes: MetaCyc_GHVQ_2338_MONOMER
   KEGG R07659

21. R07658, EC 1.1.1.305
   NAD(+) + UDP-alpha-D-glucuronate(3-) <-> NADH(2-) + CO(2) + UDP-beta-L-threo-pentopyranos-4-ulose(2-)  (intracellular)
   Genes: MetaCyc_GHVQ_2341_MONOMER
   KEGG R07658

22. UDP-glucose:NAD+ 6-oxidoreductase, EC 1.1.1.22
   H2O + UDP-D-glucose(2-) + 2 NAD(+) <-> 3 H(+) + 2 NADH(2-) + UDP-alpha-D-glucuronate(3-)  (intracellular)
   Genes: GBP346_A3058 or MetaCyc_GHVQ_3051_MONOMER
   KEGG R00286

23. UDP-N-acetylmuramate:NADP+ oxidoreductase, EC 1.1.1.158
   H(+) + NADH(2-) + UDP-N-acetyl-3-O-(1-carboxylatovinyl)-alpha-D-glucosamine <-> UDP-N-acetyl-alpha-D-muramate + NAD(+)  (intracellular)
   Genes: GBP346_A0843
   KEGG R03191

24. CDP-4-dehydro-3,6-dideoxy-D-glucose:NAD+ 3-oxydoreductase, EC 1.17.1.1
   H(+) + NADH(2-) + CDP-4-dehydro-6-deoxy-D-glucose(2-) <-> CDP-4-dehydro-3,6-dideoxy-D-glucose(2-) + H2O + NAD(+)  (intracellular)
   Genes: GBP346_A0919
   KEGG R03391

25. CDP-4-dehydro-3,6-dideoxy-D-glucose:NADP+ 3-oxydoreductase, EC 1.17.1.1
   H(+) + CDP-4-dehydro-6-deoxy-D-glucose(2-) + NADPH <-> CDP-4-dehydro-3,6-dideoxy-D-glucose(2-) + H2O + NADP(+)  (intracellular)
   Genes: GBP346_A0919
   KEGG R03392

26. UDP-N-acetylmuramate:NADP+ oxidoreductase, EC 1.1.1.158
   H(+) + UDP-N-acetyl-3-O-(1-carboxylatovinyl)-alpha-D-glucosamine + NADPH <-> NADP(+) + UDP-N-acetyl-alpha-D-muramate  (intracellular)
   Genes: GBP346_A0843 or MetaCyc_GHVQ_842_MONOMER
   KEGG R03192

27. GDP-6-deoxy-D-mannose:NADP+ 4-oxidoreductase, EC 1.1.1.187, 1.1.1.281
   H(+) + GDP-4-dehydro-6-deoxy-alpha-D-mannose(2-) + NADPH <-> GDP-6-deoxy-alpha-D-mannose + NADP(+)  (intracellular)
   Genes: MetaCyc_GHVQ_3414_MONOMER
   KEGG R03399

28. UDP-glucose:alpha-D-galactose-1-phosphate uridylyltransferase, EC 2.7.7.12
   alpha-D-galactose 1-phosphate(2-) + UDP-D-glucose(2-) <-> alpha-D-glucose 1-phosphate(2-) + UDP-alpha-D-galactose  (intracellular)
   KEGG R00955

29. UDP-glucose 4-epimerase, EC 5.1.3.2
   UDP-D-glucose(2-) <-> UDP-alpha-D-galactose  (intracellular)
   Genes: GBP346_A3267 or GBP346_A3272 or GBP346_A3277 or MetaCyc_GHVQ_3259_MONOMER
   KEGG R00291

30. UDP-4-deoxy-4-formamido-L-arabinose:undecaprenyl-phosphate 4-deoxy-4-formamido-L-arabinosyltransferase, EC 2.4.2.-, 2.7.8.30, 2.7.8.-
   UDP-4-deoxy-4-formamido-beta-L-arabinose + ditrans,octacis-undecaprenyl phosphate <-> 4-deoxy-4-formamido-alpha-L-arabinopyranosyl di-trans,octa-cis-undecaprenyl phosphate + UDP  (intracellular)
   Genes: GBP346_A2346
   KEGG R07661

31. Phosphoenolpyruvate:UDP-N-acetyl-D-glucosamine 1-carboxyvinyl-transferase, EC 2.5.1.7
   UDP-N-acetyl-alpha-D-glucosamine(2-) + phosphoenolpyruvate <-> UDP-N-acetyl-3-O-(1-carboxylatovinyl)-alpha-D-glucosamine + phosphate  (intracellular)
   Genes: GBP346_A3853 or MetaCyc_GHVQ_3845_MONOMER
   KEGG R00660

32. chitobiose N-acetylglucosaminohydrolase, EC 3.2.1.52
   N,N'-diacetylchitobiose + H2O <-> 2 N-acetyl-D-glucosamine  (intracellular)
   Genes: GBP346_A0467 or GBP346_A1677 or GBP346_A2955 or MetaCyc_GHVQ_467_MONOMER or MetaCyc_GHVQ_2948_MONOMER
   KEGG R00022, R06141

33. D-Mannitol:NAD+ 2-oxidoreductase, EC 3.2.1.14
   H2O + chitin <-> N-acetyl-D-glucosamine + chitin  (intracellular)
   Genes: GBP346_A1987
   KEGG R01206, R06081

34. [1,4-(N-Acetyl-beta-D-glucosaminyl)]n glycanohydrolase, EC 3.2.1.14
   H2O + chitin <-> N-acetyl-D-glucosaminide + chitin  (intracellular)
   Genes: GBP346_A1987
   KEGG R02334, R06082

35. Protein-N(pai)-phosphohistidine:sugar N(pai)-phosphotransferase, EC 2.7.1.69
   2 H(+) + N-acetyl-D-glucosamine 6-phosphate + Protein histidine <-> N-acetyl-D-glucosamine + Protein N(pi)-phospho-L-histidine  (intracellular)
   Genes: GBP346_A0466
   KEGG R05199

36. R07660, EC 2.1.2.13
   H(+) + UDP-4-deoxy-4-formamido-beta-L-arabinose + (6S)-5,6,7,8-tetrahydrofolate <-> UDP-4-amino-4-deoxy-beta-L-arabinose + 10-formyltetrahydrofolate(2-)  (intracellular)
   Genes: MetaCyc_GHVQ_2341_MONOMER
   KEGG R07660

37. N-acetylmuramate 6-phosphate hydro-lyase (N-acetyl-D-glucosamine 6-phosphate forming), EC 4.2.1.126
   (R)-lactate + N-acetyl-D-glucosamine 6-phosphate <-> N-acetyl-beta-muramate 6-phosphate + H2O  (intracellular)
   KEGG R08555

Genes: GBP346_A2417, MetaCyc_GHVQ_2410_MONOMER, GBP346_A3263, MetaCyc_GHVQ_1515_MONOMER, GBP346_A3192, GBP346_A1713, GBP346_A3388, MetaCyc_GHVQ_1709_MONOMER, MetaCyc_GHVQ_3380_MONOMER, GBP346_A3058, MetaCyc_GHVQ_3051_MONOMER, GBP346_A0253, GBP346_A0798, GBP346_A0556, GBP346_A3437, MetaCyc_GHVQ_556_MONOMER, MetaCyc_GHVQ_3429_MONOMER, MetaCyc_GHVQ_3255_MONOMER, GBP346_A3422, GBP346_A3267, GBP346_A3272, GBP346_A3277, MetaCyc_GHVQ_3259_MONOMER, GBP346_A0243, GBP346_A1456, MetaCyc_GHVQ_243_MONOMER, MetaCyc_GHVQ_1452_MONOMER, GBP346_A0244, MetaCyc_GHVQ_244_MONOMER, GBP346_A0463, MetaCyc_GHVQ_463_MONOMER, GBP346_A1519, GBP346_A2346, GBP346_A3853, MetaCyc_GHVQ_3845_MONOMER, GBP346_A0843, MetaCyc_GHVQ_842_MONOMER, GBP346_A0467, GBP346_A1677, GBP346_A2955, MetaCyc_GHVQ_467_MONOMER, MetaCyc_GHVQ_2948_MONOMER, GBP346_A1987, GBP346_A0466, GBP346_A0919, MetaCyc_GHVQ_2341_MONOMER, MetaCyc_GHVQ_2338_MONOMER, MetaCyc_GHVQ_3414_MONOMER